One subsystem of AGORA 1.03 Enterobacter hormaechei YT3, a genome-scale metabolic model of Enterobacter hormaechei YT3: 12 reactions and 21 genes.

1. Alanine Racemase, EC 5.1.1.1
   L-alanine <-> D-alanine  (cytosol)
   Genes: g.31510.CDS.1392 or g.31510.CDS.2821 or g.31510.CDS.3065

2. D-alanine--D-alanine ligase (EC 6.3.2.4)
   2 D-alanine + ATP -> ADP + D-Alanyl-D-alanine + H+ + phosphate  (cytosol)
   Genes: unknown gene

3. D-Amino acid dehydrogenase, EC 1.4.99.1
   D-alanine + FAD + H2O -> FADH2 + Ammonium + pyruvate  (cytosol)
   Genes: g.31510.CDS.1928

4. N-Acetyl-L-Aspartate Amidohydrolase, EC 3.5.1.14, 3.5.1.15
   N-acetyl-L-aspartate(2-) + H2O -> acetate + L-aspartate(1-)  (cytosol)
   Genes: g.31510.CDS.2121

5. argininosuccinate synthase, reversible
   L-aspartate(1-) + ATP + L-citrulline <-> AMP + N(omega)-(L-Arginino)succinate + H+ + Diphosphate  (cytosol)
   Genes: g.31510.CDS.3242

6. Argininosuccinate Lyase, EC 4.3.2.1
   N(omega)-(L-Arginino)succinate <-> L-argininium(1+) + Fumarate  (cytosol)
   Genes: g.31510.CDS.3220

7. Asparagine Synthase (Glutamine-Hydrolysing), EC 6.3.5.4
   L-aspartate(1-) + ATP + L-glutamine + H2O -> AMP + L-asparagine + L-glutamate(1-) + H+ + Diphosphate  (cytosol)
   Genes: g.31510.CDS.692

8. L Aspartate ammonia ligase ADP forming
   L-aspartate(1-) + ATP + Ammonium <-> ADP + L-asparagine + H+ + phosphate  (cytosol)
   Genes: g.31510.CDS.2955

9. L-Asparagine Amidohydrolase / Cyanoamino Acid Metabolism / Nitrogen Metabolism Ec:3.5.1.1 Ec:3.5.1.38
   L-asparagine + H2O -> L-aspartate(1-) + Ammonium  (cytosol)
   Genes: g.31510.CDS.2517 or g.31510.CDS.1014

10. asparagine synthetase, EC 6.3.1.1, 6.3.5.4
   L-aspartate(1-) + ATP + Ammonium -> AMP + L-asparagine + H+ + Diphosphate  (cytosol)
   Genes: g.31510.CDS.1362

11. L-aspartase, EC 4.3.1.1
   L-aspartate(1-) -> Fumarate + Ammonium  (cytosol)
   Genes: g.31510.CDS.613

12. Aspartate Transaminase, EC 2.6.1.1
   2-Oxoglutarate + L-aspartate(1-) <-> L-glutamate(1-) + Oxaloacetate  (cytosol)
   Genes: g.31510.CDS.262 or g.31510.CDS.2414 or g.31510.CDS.3365 or g.31510.CDS.2307 or g.31510.CDS.444 or g.31510.CDS.695 or g.31510.CDS.423 or g.31510.CDS.3557

Subsystem: Alanine and aspartate metabolism